The Consensus Genome-Scale Metabolic Model of Yeast (vttresearch/Comp2GPR): Transport [c, vm]
Organism: Saccharomyces cerevisiae S288C
14 reactions and 1 gene.

1. H2O transport, cytoplasm-vacuolar membrane (r_3648)
   H2O [cytoplasm] <=> H2O [vacuolar membrane]
   MetaNetX MNXR98641

2. phosphate transport, cytoplasm-vacuolar membrane (r_3649)
   phosphate [cytoplasm] <=> phosphate [vacuolar membrane]
   Genes: PHO91
   MetaNetX MNXR102871

3. H+ transport, cytoplasm-vacuolar membrane (r_3650)
   H+ [cytoplasm] <=> H+ [vacuolar membrane]
   MetaNetX MNXR100765

4. ATP transport, cytoplasm-vacuolar membrane (r_3651)
   ATP [cytoplasm] <=> ATP [vacuolar membrane]
   MetaNetX MNXR96140

5. ADP transport, cytoplasm-vacuolar membrane (r_3652)
   ADP [cytoplasm] <=> ADP [vacuolar membrane]
   MetaNetX MNXR95484

6. carbon dioxide transport, cytoplasm-vacuolar membrane (r_3653)
   CO2 [cytoplasm] <=> CO2 [vacuolar membrane]
   MetaNetX MNXR96810

7. 1-phosphatidyl-1D-myo-inositol 3,5-bisphosphate (1-16:0, 2-16:1) transport, vacuolar membrane-cytoplasm (r_3654)
   1-phosphatidyl-1D-myo-inositol 3,5-bisphosphate (1-16:0, 2-16:1) [vacuolar membrane] <=> 1-phosphatidyl-1D-myo-inositol 3,5-bisphosphate (1-16:0, 2-16:1) [cytoplasm]

8. 1-phosphatidyl-1D-myo-inositol 3,5-bisphosphate (1-16:1, 2-16:1) transport, vacuolar membrane-cytoplasm (r_3655)
   1-phosphatidyl-1D-myo-inositol 3,5-bisphosphate (1-16:1, 2-16:1) [vacuolar membrane] <=> 1-phosphatidyl-1D-myo-inositol 3,5-bisphosphate (1-16:1, 2-16:1) [cytoplasm]

9. 1-phosphatidyl-1D-myo-inositol 3,5-bisphosphate (1-18:0, 2-16:1) transport, vacuolar membrane-cytoplasm (r_3656)
   1-phosphatidyl-1D-myo-inositol 3,5-bisphosphate (1-18:0, 2-16:1) [vacuolar membrane] <=> 1-phosphatidyl-1D-myo-inositol 3,5-bisphosphate (1-18:0, 2-16:1) [cytoplasm]

10. 1-phosphatidyl-1D-myo-inositol 3,5-bisphosphate (1-18:1, 2-16:1) transport, vacuolar membrane-cytoplasm (r_3657)
   1-phosphatidyl-1D-myo-inositol 3,5-bisphosphate (1-18:1, 2-16:1) [vacuolar membrane] <=> 1-phosphatidyl-1D-myo-inositol 3,5-bisphosphate (1-18:1, 2-16:1) [cytoplasm]

11. 1-phosphatidyl-1D-myo-inositol 3,5-bisphosphate (1-16:0, 2-18:1) transport, vacuolar membrane-cytoplasm (r_3658)
   1-phosphatidyl-1D-myo-inositol 3,5-bisphosphate (1-16:0, 2-18:1) [vacuolar membrane] <=> 1-phosphatidyl-1D-myo-inositol 3,5-bisphosphate (1-16:0, 2-18:1) [cytoplasm]

12. 1-phosphatidyl-1D-myo-inositol 3,5-bisphosphate (1-16:1, 2-18:1) transport, vacuolar membrane-cytoplasm (r_3659)
   1-phosphatidyl-1D-myo-inositol 3,5-bisphosphate (1-16:1, 2-18:1) [vacuolar membrane] <=> 1-phosphatidyl-1D-myo-inositol 3,5-bisphosphate (1-16:1, 2-18:1) [cytoplasm]

13. 1-phosphatidyl-1D-myo-inositol 3,5-bisphosphate (1-18:0, 2-18:1) transport, vacuolar membrane-cytoplasm (r_3660)
   1-phosphatidyl-1D-myo-inositol 3,5-bisphosphate (1-18:0, 2-18:1) [vacuolar membrane] <=> 1-phosphatidyl-1D-myo-inositol 3,5-bisphosphate (1-18:0, 2-18:1) [cytoplasm]

14. 1-phosphatidyl-1D-myo-inositol 3,5-bisphosphate (1-18:1, 2-18:1) transport, vacuolar membrane-cytoplasm (r_3661)
   1-phosphatidyl-1D-myo-inositol 3,5-bisphosphate (1-18:1, 2-18:1) [vacuolar membrane] <=> 1-phosphatidyl-1D-myo-inositol 3,5-bisphosphate (1-18:1, 2-18:1) [cytoplasm]